Haem Degradation in Homo sapiens
Subsystem of S1SBMLmodel (Benjamin-Reyes-S/MitoCore-curation-workflow), a genome-scale metabolic model of Homo sapiens. It holds 3 reactions and 4 genes.

reaction | equation | compartment | EC | gene rule | PMID
HOXG Heme + 3 NADPH + 3 Oxygen --> Globin + Biliverdin + CO + Fe2+ + 3 NADP + 3 H2O | 3 Oxygen + 5 H + 3 NADPH + Heme => 3 H2O + 3 NADP + Biliverdin + CO + Fe2 | cytosol | 1.14.99.3, 1.14.14.18 | HMOX1 or HMOX2 | -
BILIRED Biliverdin + NADPH + H+ --> Bilirubin + NADP+ | H + NADPH + Biliverdin => NADP + Bilirubin | cytosol | 1.3.1.24 | BLVRB or BLVRA | -
BILIRED2 MitoCore Biliverdin + NADH + H+ --> Bilirubin + NAD+ | H + NADH + Biliverdin => NAD + Bilirubin | cytosol | 1.3.1.24 | BLVRA or BLVRB | -